EMBL GEMs Cetobacterium somerae ATCC BAA 474: Inorganic Ion Transport and Metabolism
Organism: Cetobacterium somerae ATCC BAA 474
21 reactions and 11 genes.
The model file names no subsystems; reactions are grouped by the subsystem or pathway that their identifiers have in BiGG, VMH, KEGG or MetaCyc, so a group may be only a fragment of its pathway.

- Calcium [cytosol] + Sodium [periplasm] <=> Sodium [cytosol] + Calcium [periplasm]. Calcium / sodium antiporter (1:1), encoded by WP_023049728.1.
- Cadmium [periplasm] => Cadmium [cytosol]. Cadmium (+2) transport in via permease (no H+), encoded by WP_040406094.1.
- H+ [cytosol] + 2 Chloride [periplasm] => 2 Chloride [cytosol] + H+ [periplasm]. Chloride transport out via proton antiport (2:1) (periplasm), encoded by WP_023051281.1 or WP_023051818.1.
- Co2+ [periplasm] => Co2+ [cytosol]. Cobalt transport in via permease (no H+), encoded by WP_040406094.1.
- Cu2+ [periplasm] => Cu2+ [cytosol]. Copper transport in via permease (no H+), encoded by WP_040406094.1.
- Enterochelin + 3 H2O => 3 2,3-dihydroxybenzoylserine + 3 H+ in the cytosol. Enterochelin Esterase (EC 3.1.1), no gene assigned.
- Butanesulfonate + Reduced FMN + O2 => Butanal + FMN + H+ + H2O + Sulfite in the cytosol. FMNH2-dependent monooxygenase (butanesulfonate) (EC 1.14.14.5), no gene assigned.
- Fe2+ [periplasm] => Fe2+ [cytosol]. Iron (+2) transport in via permease (no H+), encoded by WP_040406094.1.
- H+ [periplasm] + Potassium [periplasm] => H+ [cytosol] + Potassium [cytosol]. Potassium transport in via proton symport (periplasm), encoded by WP_023050858.1.
- ATP [cytosol] + H2O [cytosol] + Magnesium [periplasm] => ADP [cytosol] + H+ [cytosol] + Magnesium [cytosol] + Phosphate [cytosol]. Magnesium (Mg+2) ABC transporter (ubtake, periplasm) (EC 3.6.3.2), encoded by WP_023050181.1 or WP_023052458.1 or WP_040407230.1.
- Mn2+ [periplasm] => Mn2+ [cytosol]. Manganese transport in via permease (no H+), encoded by WP_040406094.1.
- ATP [cytosol] + H2O [cytosol] + Molybdate [periplasm] => ADP [cytosol] + H+ [cytosol] + Molybdate [cytosol] + Phosphate [cytosol]. Molybdate transport via ABC system (periplasm) (EC 3.6.3.29), no gene assigned.
- Nitrous oxide [periplasm] <=> Nitrous oxide [cytosol]. Nitrious oxide transport (diffusion), spontaneous (no gene).
- Sodium [cytosol] + H+ [periplasm] => H+ [cytosol] + Sodium [periplasm]. Sodium transport out via proton antiport (cytoplasm to periplasm), encoded by WP_023050651.1.
- Ammonium [periplasm] <=> Ammonium [cytosol]. Ammonia reversible transport (periplasm), spontaneous (no gene).
- H+ [periplasm] + Nitrite [periplasm] <=> H+ [cytosol] + Nitrite [cytosol]. Nitrite transport in via proton symport, reversible (periplasm), encoded by WP_040406893.1.
- H+ [periplasm] + Sulfate [periplasm] => H+ [cytosol] + Sulfate [cytosol]. Sulfate transport in via proton symport (periplasm to cytoplasm), no gene assigned.
- ATP [cytosol] + H2O [cytosol] + Nickel [cytosol] => ADP [cytosol] + H+ [cytosol] + Phosphate [cytosol] + Nickel [periplasm]. Nickle (Ni+2) ABC transporter (periplasm) (EC 3.6.3.24), no gene assigned.
- ATP [cytosol] + H2O [cytosol] + Nickel [periplasm] => ADP [cytosol] + H+ [cytosol] + Nickel [cytosol] + Phosphate [cytosol]. Nickel transport via ABC system (uptake, periplasm) (EC 3.6.3.24), encoded by WP_040407230.1.
- ATP [cytosol] + H2O [cytosol] + Zinc [cytosol] => ADP [cytosol] + H+ [cytosol] + Phosphate [cytosol] + Zinc [periplasm]. Zinc (Zn+2) ABC transporter, efflux (periplasm) (EC 3.6.3.5), encoded by WP_040405970.1.
- Zinc [periplasm] => Zinc [cytosol]. Zinc transport in via permease (no H+), encoded by WP_040406094.1.

Genes: WP_023049728.1, WP_040406094.1, WP_023051281.1, WP_023051818.1, WP_023050858.1, WP_023050181.1, WP_023052458.1, WP_040407230.1, WP_023050651.1, WP_040406893.1, WP_040405970.1